A KEGG organism pathway
Organism: Companilactobacillus alimentarius (Prokaryotes > Bacteria > Bacilli > Companilactobacillus)
Derived from the reference map by orthology, which does not show that the pathway is active here.

[Reactions]
  Pyruvate => (S)-2-Acetolactate. (S)-2-Acetolactate + CO2 <=> 2 Pyruvate (R00226, EC 2.2.1.6). Catalysed by acetolactate synthase I/II/III large subunit: LA20249_10285.
  3-Methyl-2-oxobutanoic acid <=> L-Valine. L-Valine + 2-Oxoglutarate <=> 3-Methyl-2-oxobutanoic acid + L-Glutamate (R01214, EC 2.6.1.42). Catalysed by branched-chain amino acid aminotransferase: LA20249_05645.
  2-Oxobutanoate => (S)-2-Aceto-2-hydroxybutanoate. Pyruvate + 2-Oxobutanoate <=> (S)-2-Aceto-2-hydroxybutanoate + CO2 (R08648, EC 2.2.1.6). Catalysed by acetolactate synthase I/II/III large subunit: LA20249_10285.
  (S)-3-Methyl-2-oxopentanoic acid <=> L-Isoleucine. L-Isoleucine + 2-Oxoglutarate <=> (S)-3-Methyl-2-oxopentanoic acid + L-Glutamate (R02199, EC 2.6.1.42). Catalysed by branched-chain amino acid aminotransferase: LA20249_05645.
  L-Aspartate => 4-Phospho-L-aspartate. ATP + L-Aspartate <=> ADP + 4-Phospho-L-aspartate (R00480, EC 2.7.2.4). Catalysed by aspartate kinase: LA20249_03140, LA20249_04725.
  4-Phospho-L-aspartate => L-Aspartate 4-semialdehyde. L-Aspartate 4-semialdehyde + Orthophosphate + NADP+ <=> 4-Phospho-L-aspartate + NADPH + H+ (R02291, EC 1.2.1.11). Catalysed by aspartate-semialdehyde dehydrogenase: LA20249_04685.
  2-Oxoglutarate => Succinyl-CoA. 2-Oxoglutarate + CoA + NAD+ <=> Succinyl-CoA + CO2 + NADH + H+ (R08549, EC 1.2.1.105). Catalysed by dihydrolipoyl dehydrogenase: LA20249_01790.
  2-Oxoadipate => Glutaryl-CoA. 2-Oxoadipate + CoA + NAD+ <=> Glutaryl-CoA + CO2 + NADH + H+ (R01933, EC 1.2.1.-). Catalysed by dihydrolipoyl dehydrogenase: LA20249_01790.
  Pyruvate => Acetyl-CoA. Pyruvate + CoA + NAD+ <=> Acetyl-CoA + CO2 + NADH + H+ (R00209, EC 1.2.1.104). Catalysed by pyruvate dehydrogenase E1 component subunit alpha: LA20249_01775; pyruvate dehydrogenase E1 component subunit beta: LA20249_01780; dihydrolipoyl dehydrogenase: LA20249_01790; pyruvate dehydrogenase E2 component (dihydrolipoyllysine-residue acetyltransferase): LA20249_01785.
  (S)-2-Acetolactate => (R)-Acetoin. (S)-2-Acetolactate <=> (R)-Acetoin + CO2 (R02948, EC 4.1.1.5). Catalysed by acetolactate decarboxylase: LA20249_10280.
  3-Methyl-2-oxobutanoic acid => 2-Methylpropanoyl-CoA. 3-Methyl-2-oxobutanoic acid + CoA + NAD+ <=> 2-Methylpropanoyl-CoA + CO2 + NADH + H+ (R01210, EC 1.2.1.25). Catalysed by dihydrolipoyl dehydrogenase: LA20249_01790.
  2-Oxobutanoate <=> (S)-2-Aminobutanoate. (S)-2-Aminobutanoate + 2-Oxoglutarate <=> 2-Oxobutanoate + L-Glutamate (R10991, EC 2.6.1.42). Catalysed by branched-chain amino acid aminotransferase: LA20249_05645.
  (S)-3-Methyl-2-oxopentanoic acid => (S)-2-Methylbutanoyl-CoA. (S)-3-Methyl-2-oxopentanoic acid + CoA + NAD+ <=> (S)-2-Methylbutanoyl-CoA + CO2 + NADH + H+ (R03171, EC 1.2.1.25). Catalysed by dihydrolipoyl dehydrogenase: LA20249_01790.
  4-Methyl-2-oxopentanoate <=> L-Leucine. L-Leucine + 2-Oxoglutarate <=> 4-Methyl-2-oxopentanoate + L-Glutamate (R01090, EC 2.6.1.42). Catalysed by branched-chain amino acid aminotransferase: LA20249_05645.
  4-Methyl-2-oxopentanoate => 3-Methylbutanoyl-CoA. 4-Methyl-2-oxopentanoate + CoA + NAD+ <=> 3-Methylbutanoyl-CoA + CO2 + NADH + H+ (R01651, EC 1.2.1.25). Catalysed by dihydrolipoyl dehydrogenase: LA20249_01790.
  Links 2-Oxo-5-methylthiopentanoic acid and Homomethionine. 2-Oxo-5-methylthiopentanoic acid + L-Amino acid <=> Homomethionine + 2-Oxo acid (R08622, EC 2.6.1.-). Catalysed by branched-chain amino acid aminotransferase: LA20249_05645.
  Links 2-Oxo-6-methylthiohexanoic acid and Dihomomethionine. 2-Oxo-6-methylthiohexanoic acid + L-Amino acid <=> Dihomomethionine + 2-Oxo acid (R08626, EC 2.6.1.-). Catalysed by branched-chain amino acid aminotransferase: LA20249_05645.

The pathway described above: 2-Oxocarboxylic acid metabolism - Companilactobacillus alimentarius
KEGG pathway lali01210
Class: Pathway map

[Modules complete in this genome]
  Pyruvate oxidation, pyruvate => acetyl-CoA (M00307)
